# 1-Acyl-sn-glycero-3-phosphoethanolamine (N-C12:0) metabolism (SMP0701372)

Organism: Dialister succinatiphilus
Category: Metabolite Pathway / Metabolic
Propagated by homology from SMP0652505

## Summary
The metabolism of 1-Acyl-sn-glycero-3-phosphoethanolamine compounds represents a tightly coordinated sequence of biosynthetic and degradative processes that connect lipid metabolism with central carbon pathways such as glycolysis. The pathway typically begins with the formation of glycerol 3-phosphate, generated through the NADPH-dependent reduction of dihydroxyacetone phosphate (DHAP) by glycerol-3-phosphate dehydrogenase, linking the lipid pathway to glycolytic intermediates. This glycerol 3-phosphate then serves as a foundational scaffold for phospholipid biosynthesis. In the first acylation step, glycerol-3-phosphate acyltransferase transfers an acyl group from a corresponding acyl-CoA (such as lauroyl-, myristoyl-, or palmitoyl-CoA) to the sn-1 position, producing a lysophosphatidic acid (LysoPA) species. A second acyl chain, typically unsaturated, is added at the sn-2 position by 1-acylglycerol-3-phosphate O-acyltransferase, forming a fully acylated phosphatidic acid (PA). This PA is then activated by CDP-diglyceride synthetase using cytidine triphosphate (CTP) to yield CDP-diacylglycerol (CDP-DG), a key intermediate in the biosynthesis of phospholipids. Through the action of phosphatidylserine synthase, L-serine is incorporated to form phosphatidylserine (PS), which is subsequently decarboxylated by phosphatidylserine decarboxylase to produce phosphatidylethanolamine (PE). This PE can then undergo N-acylation of its ethanolamine headgroup, catalyzed by phospholipase A1, which transfers an additional acyl group (often saturated) from an acyl-CoA to form 1-Acyl-sn-glycero-3-phosphoethanolamine (N-acyl-PE). At this point, the N-acyl-PE molecule may function as a membrane-associated signaling or structural lipid. However, it can also be routed back into central metabolism. Glycerophosphoryl diester phosphodiesterase hydrolyzes the compound to yield 1-acyl-sn-glycerol 3-phosphate, ethanolamine, and a proton. The liberated ethanolamine is further catabolized by ethanolamine ammonia-lyase, which converts it into acetaldehyde and ammonia. Acetaldehyde is then oxidized by acetaldehyde dehydrogenase in the presence of NAD⁺ and Coenzyme A to form acetyl-CoA, a core metabolic intermediate that feeds directly into the TCA cycle or glycolysis via the acetyl-CoA.